Amino Acid Metabolism: Valine, Leucine and Isoleucine Metabolism in an organism or community that the file does not name
Subsystem of Model Exported from COBRA Toolbox (Diogo-Antunes/MastersProject), a genome-scale metabolic model of an organism or community that the file does not name. It holds 17 reactions and 12 genes.

reaction | equation | compartment | EC | gene rule | PMID
ACHBS: 2-aceto-2-hydroxybutanoate synthase | 2-Oxobutanoate + H+ + Pyruvate => (S)-2-Aceto-2-hydroxybutanoate + CO2 | cytosol | 2.2.1.6 | BZO99_RS09945 and BZO99_RS01335 | 23974365, 32194617, 25527553, 30625152
KARA2: Ketol-acid reductoisomerase (2-Acetolactate) | (S)-2-Aceto-2-hydroxybutanoate + H+ + Nicotinamide-adenine-dinucleotide-phosphate-reduced <=> (R)-2,3-Dihydroxy-3-methylpentanoate + Nicotinamide-adenine-dinucleotide-phosphate | cytosol | 1.1.1.86 | BZO99_RS09950 | 23974365, 32194617, 29147021, 29020004
DHAD2: Dihydroxy-acid dehydratase (2,3-dihydroxy-3-methylpentanoate) | (R)-2,3-Dihydroxy-3-methylpentanoate => (S)-3-Methyl-2-oxopentanoate + H2O-H2O | cytosol | 4.2.1.9 | BZO99_RS09935 | 23974365, 32194617, 29147021, 30625152, 29020004
3MOPDC: 3 Methyl 2 oxopentanoate decarboxylase | (S)-3-Methyl-2-oxopentanoate + H+ => 2 methylbutyraldehyde + CO2 | cytosol | 4.1.1.72 | - | -
OIVD3: 2-oxoisovalerate dehydrogenase (acylating; 3-methyl-2-oxopentanoate) | (S)-3-Methyl-2-oxopentanoate + Coenzyme-A + Nicotinamide-adenine-dinucleotide => 2-Methylbutanoyl-CoA + CO2 + Nicotinamide-adenine-dinucleotide-reduced | cytosol | 1.2.1.25 | BZO99_RS08755 and BZO99_RS08760 and BZO99_RS08750 and BZO99_RS08745 | 23974365
2HXICDH: L-2-hydroxyisocaproate dehydrogenase | 4-Methyl-2-oxopentanoate + H+ + Nicotinamide-adenine-dinucleotide-reduced <=> L 2 hydroxyisocaproate + Nicotinamide-adenine-dinucleotide | cytosol | 1.1.1.345 | BZO99_RS08355 | 23974365
OIVD1r: 2-oxoisovalerate dehydrogenase (acylating; 4-methyl-2-oxopentaoate) | 4-Methyl-2-oxopentanoate + Coenzyme-A + Nicotinamide-adenine-dinucleotide => CO2 + Isovaleryl-CoA + Nicotinamide-adenine-dinucleotide-reduced | cytosol | 1.2.1.25 | BZO99_RS08755 and BZO99_RS08760 and BZO99_RS08750 and BZO99_RS08745 | 23974365
OIVD2: 2-oxoisovalerate dehydrogenase (acylating; 3-methyl-2-oxobutanoate) | 3-Methyl-2-oxobutanoate + Coenzyme-A + Nicotinamide-adenine-dinucleotide => CO2 + Isobutyryl-CoA + Nicotinamide-adenine-dinucleotide-reduced | cytosol | 1.2.1.25 | BZO99_RS08755 and BZO99_RS08760 and BZO99_RS08750 and BZO99_RS08745 | 23974365
IPPMIa: 3-isopropylmalate dehydratase | 3-Carboxy-2-hydroxy-4-methylpentanoate <=> 2-Isopropylmaleate + H2O-H2O | cytosol | 4.2.1.33 | BZO99_RS09925 and BZO99_RS09920 | 23974365, 32194617, 29147021, 30625152, 29020004
IPPMIb: 2-isopropylmalate hydratase | 2-Isopropylmaleate + H2O-H2O <=> 3-Carboxy-3-hydroxy-4-methylpentanoate | cytosol | 4.2.1.33 | BZO99_RS09925 and BZO99_RS09920 | 23974365, 32194617, 29147021, 30625152, 29020004
KARA1: Ketol-acid reductoisomerase (2,3-dihydroxy-3-methylbutanoate) | (R)-2,3-Dihydroxy-3-methylbutanoate + Nicotinamide-adenine-dinucleotide-phosphate <=> (S)-2-Acetolactate + H+ + Nicotinamide-adenine-dinucleotide-phosphate-reduced | cytosol | 1.1.1.383, 1.1.1.86 | BZO99_RS09950 | 23974365, 32194617, 29147021, 29020004
ACLS: Acetolactate synthase | H+ + 2 Pyruvate => (S)-2-Acetolactate + CO2 | cytosol | 2.2.1.6 | BZO99_RS09945 and BZO99_RS01335 | 23974365, 32194617, 25527553, 30625152
DHAD1: Dihydroxy-acid dehydratase (2,3-dihydroxy-3-methylbutanoate) | (R)-2,3-Dihydroxy-3-methylbutanoate => 3-Methyl-2-oxobutanoate + H2O-H2O | cytosol | 4.2.1.9 | BZO99_RS09935 | 23974365, 32194617, 29147021, 30625152, 29020004
ILETA: Isoleucine transaminase | 2-Oxoglutarate + L-Isoleucine => (S)-3-Methyl-2-oxopentanoate + L-Glutamate | cytosol | 2.6.1.42 | BZO99_RS07970 | 23974365, 32194617, 26970054, 29147021, 25527553, 29020004
LEUTA: Leucine transaminase | 2-Oxoglutarate + L-Leucine => 4-Methyl-2-oxopentanoate + L-Glutamate | cytosol | 2.6.1.42, 2.6.1.6, 2.6.1.67 | BZO99_RS07970 | 23974365, 32194617, 26970054, 29147021, 25527553, 30625152, 29020004
OMCDC: 2-Oxo-4-methyl-3-carboxypentanoate decarboxylation | 3-Carboxy-4-methyl-2-oxopentanoate + H+ => 4-Methyl-2-oxopentanoate + CO2 | cytosol | 1.1.1.85 | none (spontaneous) | 29147021, 29020004
VALTA: Valine transaminase | 2-Oxoglutarate + L-Valine => 3-Methyl-2-oxobutanoate + L-Glutamate | cytosol | 2.6.1.42, 2.6.1.6 | BZO99_RS07970 | 23974365, 32194617, 26970054, 29147021, 25527553, 30625152, 29020004